Aromatic Acid Breakdown in an organism or community that the file does not name
Subsystem of iECW_1372 (Elkiscoming/network-science), a genome-scale metabolic model of an organism or community that the file does not name. It holds 16 reactions and 16 genes.

1. 3 Nitrotyramine oxygen oxidoreductase deaminating  flavin containing   periplasm (3NTYROXDApp)
   3 Nitrotyramine + H2O + O2 -> Hydrogen peroxide + 4 Hydroxy 3 Nitro Phenylacetaldehyde + Ammonium  (periplasm)
   Genes: yehX

2. OPET decarboxylase (OPETDC)
   5-Carboxy-2-oxohept-3-enedioate -> CO2 + 2-Hydroxyhepta-2-4-dienedioate  (cytosol)
   Genes: gatZ

3. Phenylacetyl CoA thioesterase (34PHACTE)
   H2O + 3 4 Dihydroxyphenylacetyl CoA -> 3,4-Dihydroxyphenylacetaldehyde + CoA  (cytosol)
   Genes: yehL

4. Aldehyde dehydrogenase  3 4 dihydroxyphenylacetaldehyde  NAD (34DHALDD), EC 1.2.1.29, 1.2.1.3, 1.2.1.5
   H2O + 3,4-Dihydroxyphenylacetaldehyde + NAD+ -> 3-4-Dihydroxyphenylacetate + 2 H+ + NADH  (cytosol)
   Genes: yehY

5. Aldehyde dehydrogenase  4 hydroxyphenylacetaldehyde  NAD (4HALDD), EC 1.2.1.53
   H2O + NAD+ + 4-Hydroxyphenylacetaldehyde -> 2 H+ + 4-Hydroxyphenylacetate + NADH  (cytosol)
   Genes: yehY

6. HPA permease (3HOXPACt2pp)
   3 Hydroxyphenylacetic acid [periplasm] + H+ [periplasm] -> 3 Hydroxyphenylacetic acid [cytosol] + H+ [cytosol]
   Genes: yegW

7. HPA monooxygenase (3HPAOX), EC 1.14.13.3, 1.14.14.9
   O2 + 3 Hydroxyphenylacetic acid + H+ + NADH -> H2O + 3-4-Dihydroxyphenylacetate + NAD+  (cytosol)
   Genes: thiM and thiD

8. Phenylacetyl CoA thioesterase (35PHACTE)
   H2O + 3 5 Dihydroxyphenylacetyl CoA -> CoA + 3 5 Dihydroxyphenylacetic acid  (cytosol)
   Genes: yehL

9. Phenylacetyl CoA thioesterase (PHACTE), EC 3.1.2, 3.1.2.-, 3.1.2.20
   Phenylacetyl-CoA + H2O -> Phenylacetic acid + CoA  (cytosol)
   Genes: yehL

10. Aldehyde dehydrogenase  4 hydroxy 3 nitrophenylacetaldehyde  NAD (4H3NALDD)
   H2O + 4 Hydroxy 3 Nitro Phenylacetaldehyde + NAD+ -> 4 Hydroxy 3 Nitro Phenylacetic acid + 2 H+ + NADH  (cytosol)
   Genes: yehY

11. 4 hydroxy 3 nitrophenylacetate amidase (4H3NPACAM)
   4 Hydroxy 3 Nitro Phenylacetic acid + H2O -> 4-Hydroxyphenylacetate + Ammonium  (cytosol)
   Genes: yehB

12. Phenylacetyl CoA thioesterase (3PHACTE), EC 3.1.2, 3.1.2.20, 3.1.2.23
   H2O + 3 Hydroxyphenylacetyl CoA -> 3 Hydroxyphenylacetic acid + CoA  (cytosol)
   Genes: yehL

13. Phenylacetyl CoA thioesterase (4PHACTE), EC 3.1.2, 3.1.2.20
   4 Hydroxyphenylacetyl CoA + H2O -> 4-Hydroxyphenylacetate + CoA  (cytosol)
   Genes: yehL

14. Phenylacetyl CoA thioesterase (2PHACTE)
   H2O + 2 Hydroxyphenylacetyl CoA -> CoA + 2-Hydroxyphenylacetate  (cytosol)
   Genes: yehL

15. Phenylacetyl CoA oxygenase/reductase (3PHACOAOR)
   Phenylacetyl-CoA + O2 + H2 -> 2 3 Dihydroxy 2 3 dihydrophenylacetyl CoA  (cytosol)
   Genes: (mlrA and yehU and yehT and yehS and yehR) or (mlrA and yehU and yehT and yehS)

16. Phenylacetic acid transport via outer membrane porin (PACt1)
   Phenylacetic acid [extracellular space] <-> Phenylacetic acid [periplasm]
   Genes: ariR or ydgJ or mak